One subsystem of AGORA2 Pseudomonas aeruginosa PAO579, a genome-scale metabolic model of Pseudomonas aeruginosa PAO579, version 2.01: 30 reactions and 37 genes.
Reactions are grouped by the subsystem they have in other AGORA2 strains.

reaction | equation | compartment | EC | gene rule | PMID
4-amino-4-deoxychorismate synthase | chorismate + L-glutamine => 4-amino-4-deoxychorismate + L-glutamate | cytoplasm | 2.6.1.85 | 1191475.3.1824_22.peg or 1191475.3.682_21.peg | -
4-aminobenzoate synthase | 4-amino-4-deoxychorismate => 4-Aminobenzoate + H+ + Pyruvate | cytoplasm | 4.1.3.38 | 1191475.3.2939.peg | -
dihydropteroate synthase | 2-Amino-4-hydroxy-6-hydroxymethyl-7,8-dihydropteridine + 4-Aminobenzoate => Dihydropteroate + H2O | cytoplasm | 2.5.1.15 | WP_003113907.1 or A161_RS51865 | -
dihydrofolate synthase | ATP + Dihydropteroate + L-glutamate => ADP + 7,8-Dihydrofolate + H+ + phosphate | cytoplasm | 6.3.2.12 | 1191475.3.3091_11_19.peg | -
dihydrofolate reductase | 7,8-Dihydrofolate + NADP+ <=> Folate + NADPH | cytoplasm | 1.5.1.3 | A161_RS45120 or A161_RS30205 or WP_003084430.1 | -
Dihydrofolate Reductase | 7,8-Dihydrofolate + H+ + NADPH <=> NADP+ + 5,6,7,8-Tetrahydrofolate | cytoplasm | 1.5.1.3 | 1191475.3.3461_12.peg or 1191475.3.369_12.peg | -
5-Formyltetrahydrofolate:L-glutamate N-formiminotransferase | 5-formyltetrahydrofolate(2-) + L-glutamate <=> H+ + N-Formyl-L-glutamate + 5,6,7,8-Tetrahydrofolate | cytoplasm | - | WP_003114642.1 or A161_RS28555 | -
TetrahydrofolateL-glutamate gamma-ligase (ADP-forming) | ATP + L-glutamate + 5,6,7,8-Tetrahydrofolate => ADP + H+ + phosphate + Tetrahydrofolyl-[Glu](2) | cytoplasm | 6.3.2.17 | 1191475.3.3091_11_19.peg | -
Glutamate formiminotransferase (EC 2.1.2.5) @ Glutamate formyltransferase | 5-Formiminotetrahydrofolate + L-glutamate <=> N-Formimidoyl-L-glutamate + H+ + 5,6,7,8-Tetrahydrofolate | cytoplasm | 2.1.2.5 | A161_RS28555 or WP_003114642.1 | -
Glycine Cleavage System | Glycine + NAD+ + 5,6,7,8-Tetrahydrofolate => CO2 + 5,10-Methylenetetrahydrofolate + NADH + Ammonium | cytoplasm | 2.1.2.10 | WP_003112584.1 or A161_RS33205 | -
methylenetetrahydrofolate reductase NADPH2 | 5-Methyltetrahydrofolate + NADP+ <=> 2 H+ + 5,10-Methylenetetrahydrofolate + NADPH | cytoplasm | 1.5.1.20 | A161_RS30610 | -
Methylenetetrahydrofolate Dehydrogenase (NADP) | 5,10-Methylenetetrahydrofolate + NADP+ <=> 5,10-Methenyltetrahydrofolate + NADPH | cytoplasm | 1.5.1.5 | A161_RS37485 and A161_RS37485 | -
aminomethyltransferase | 5-formyltetrahydrofolate(2-) + H+ <=> H2O + 5,10-Methenyltetrahydrofolate | cytoplasm | - | A161_RS33205 or WP_003112584.1 | -
Methenyltetrahydrofolate Cyclohydrolase | H2O + 5,10-Methenyltetrahydrofolate <=> 10-Formyltetrahydrofolate + H+ | cytoplasm | 3.5.4.9 | A161_RS37485 and A161_RS37485 | -
Folylpolyglutamate Synthetase (10Fthf) | 10-Formyltetrahydrofolate + ATP + 4 L-glutamate => 10-formyltetrahydrofolate-[Glu](5) + ADP + 3 H2O + H+ + phosphate | cytoplasm | 6.3.2.17 | A161_RS43430 and A161_RS43430 | -
formyltetrahydrofolate deformylase | 10-Formyltetrahydrofolate + H2O => Formate + H+ + 5,6,7,8-Tetrahydrofolate | cytoplasm | 3.5.1.10 | WP_003096786.1 or A161_RS49580 or WP_003101174.1 or A161_RS55275 | -
Formate:dihydrofolate ligase (ADP-forming) | ATP + 7,8-Dihydrofolate + Formate <=> 10-Formyldihydrofolate + ADP + phosphate | cytoplasm | - | WP_003111415.1 | -
rxn03005 | N2-Formyl-N1-(5-phospho-D-ribosyl)glycinamide + 2 H+ + 5,6,7,8-Tetrahydrofolate <=> N1-(5-Phospho-D-ribosyl)glycinamide + H2O + 5,10-Methenyltetrahydrofolate | cytoplasm | - | WP_003112584.1 or A161_RS33205 | -
dihydropteroate synthase | 2-Amino-4-hydroxy-6-hydroxymethyl-7,8-dihydropteridine diphosphate + 4-Aminobenzoate => Dihydropteroate + Diphosphate | cytoplasm | 2.5.1.15 | 1191475.3.4801.peg | -
alkaline phosphatase (Dihydroneopterin) | 7,8-dihydroneopterin 3-triphosphate(4-) + 3 H2O => Dihydroneopterin + 2 H+ + 3 phosphate | cytoplasm | 3.1.3.1 | A161_RS44395 or WP_003113164.1 | -
dihydroneopterin aldolase | Dihydroneopterin => 2-Amino-4-hydroxy-6-hydroxymethyl-7,8-dihydropteridine + glycolaldehyde | cytoplasm | 4.1.2.25 | 1191475.3.619_7.peg | -
2-amino-4-hydroxy-6-hydroxymethyldihydropteridine diphosphokinase | 2-Amino-4-hydroxy-6-hydroxymethyl-7,8-dihydropteridine + ATP => 2-Amino-4-hydroxy-6-hydroxymethyl-7,8-dihydropteridine diphosphate + AMP + H+ | cytoplasm | 2.7.6.3 | 1191475.3.4779.peg or 1191475.3.620.peg | -
Meso-diaminopimelate D-dehydrogenase | meso-2,6-Diaminoheptanedioate + H2O + NADP+ <=> H+ + L-2-Amino-6-oxopimelate + NADPH + Ammonium | cytoplasm | 1.4.1.16 | 1191475.3.5356.peg | -
Dihydroneopterin triphosphate pyrophosphatase | 7,8-dihydroneopterin 3-triphosphate(4-) + H2O => Dihydroneopterin monophosphate + H+ + Diphosphate | cytoplasm | 3.6.1.- | - | -
Dihydroneopterin monophosphate dephosphorylase | Dihydroneopterin monophosphate + H2O => Dihydroneopterin + phosphate | cytoplasm | 3.6.1.- | - | -
5-Formethyltetrahydrofolate Cyclo-Ligase | 5-formyltetrahydrofolate(2-) + ATP => ADP + 5,10-Methenyltetrahydrofolate + phosphate | cytoplasm | 6.3.3.2 | WP_003096321.1 or A161_RS54290 or WP_003084901.1 or WP_003113559.1 | -
GTP 7, 8-8, 9-Dihydrolase | GTP + H2O => Formamidopyrimidine nucleoside triphosphate | cytoplasm | 3.5.4.16 | A161_RS36865 or A161_RS45125 or A161_RS55870 | -
Formamidopyrimidine Nucleoside Triphosphate 7, 8-8, 9-Dihydrolase | Formamidopyrimidine nucleoside triphosphate + H2O => 2,5-Diaminopyrimidine nucleoside triphosphate + Formate + H+ | cytoplasm | 3.5.4.16 | A161_RS45125 or A161_RS36865 or A161_RS55870 | -
GTP 7, 8-8, 9-Dihydrolase | 2,5-Diaminopyrimidine nucleoside triphosphate => 2,5-Diamino-6-(5-triphosphoryl-3,4-trihydroxy-2-oxopentyl)- amino-4-oxopyrimidine | cytoplasm | 3.5.4.16 | A161_RS36865 or A161_RS45125 or A161_RS55870 | -
2-Amino-4-Hydroxy-6- (Erythro-1, 2, 3-Trihydroxypropyl) Dihydropteridine Triphosphate 7, 8-8, 9-Dihydrolase | 7,8-dihydroneopterin 3-triphosphate(4-) + H2O => 2,5-Diamino-6-(5-triphosphoryl-3,4-trihydroxy-2-oxopentyl)- amino-4-oxopyrimidine | cytoplasm | 3.5.4.16 | A161_RS36865 or A161_RS45125 or A161_RS55870 | -

Subsystem: Folate metabolism